Cardiolipin Biosynthesis CL(20:5(5Z,8Z,11Z,14Z,17Z)/20:2(11Z,14Z)/20:4(5Z,8Z,11Z,14Z)/20:2(11Z,14Z)) (SMP0247291)

Organism: Homo sapiens
Category: Metabolite Pathway / Metabolic

Summary
Cardiolipin (CL) is an important component of the inner mitochondrial membrane where it constitutes about 20% of the total lipid composition. It is essential for the optimal function of numerous enzymes that are involved in mitochondrial energy metabolism (Wikipedia). Cardiolipin biosynthesis occurs mainly in the mitochondria, but there also exists an alternative synthesis route for CDP-diacylglycerol that takes place in the endoplasmic reticulum. This second route may supplement this pathway. All membrane-localized enzymes are coloured dark green in the image. First, dihydroxyacetone phosphate (or glycerone phosphate) from glycolysis is used by the cytosolic enzyme glycerol-3-phosphate dehydrogenase [NAD(+)] to synthesize sn-glycerol 3-phosphate. Second, the mitochondrial outer membrane enzyme glycerol-3-phosphate acyltransferase esterifies an acyl-group to the sn-1 position of sn-glycerol 3-phosphate to form 1-acyl-sn-glycerol 3-phosphate (lysophosphatidic acid or LPA). Third, the enzyme 1-acyl-sn-glycerol-3-phosphate acyltransferase converts LPA into phosphatidic acid (PA or 1,2-diacyl-sn-glycerol 3-phosphate) by esterifying an acyl-group to the sn-2 position of the glycerol backbone. PA is then transferred to the inner mitochondrial membrane to continue cardiolipin synthesis. Fourth, magnesium-dependent phosphatidate cytidylyltransferase catalyzes the conversion of PA into CDP-diacylglycerol. Fifth, CDP-diacylglycerol--glycerol-3-phosphate 3-phosphatidyltransferase synthesizes phosphatidylglycerophosphate (PGP). Sixth, phosphatidylglycerophosphatase and protein-tyrosine phosphatase dephosphorylates PGP to form phosphatidylglycerol (PG). Last, cardiolipin synthase catalyzes the synthesis of cardiolipin by transferring a phosphatidyl group from a second CDP-diacylglycerol to PG. It requires a divalent metal cation cofactor.

Proteins
Glycerol-3-phosphate dehydrogenase [NAD(+)], cytoplasmic (GPD1, P21695); 1-Acyl-sn-glycerol-3-phosphate acyltransferase epsilon (AGPAT5, Q9NUQ2); Phosphatidate cytidylyltransferase 2 (CDS2, O95674); CDP-diacylglycerol--glycerol-3-phosphate 3-phosphatidyltransferase, mitochondrial (PGS1, Q32NB8); Phosphatidylglycerophosphatase and protein-tyrosine phosphatase 1 (PTPMT1, Q8WUK0); Cardiolipin synthase (CRLS1, Q9UJA2); Glycerol-3-phosphate acyltransferase

Genes in the diagram
GPAM

Metabolites
CDP-DG(20:4(5Z,8Z,11Z,14Z)/20:2(11Z,14Z)); Coenzyme A; Cytidine monophosphate; Cytidine triphosphate; Dihydroxyacetone phosphate; Eicosadienoyl-CoA; Eicosapentaenoyl-CoA; Glycerol 3-phosphate; Hydrogen Ion; LysoPA(20:5(5Z,8Z,11Z,14Z,17Z)/0:0); NAD; NADH; PA(20:5(5Z,8Z,11Z,14Z,17Z)/20:2(11Z,14Z)); PG(16:0/16:0); Phosphate; Pyrophosphate; Water

Reactions among these elements
1. Dihydroxyacetone phosphate + NADH => Glycerol 3-phosphate + NAD; catalysed by Glycerol-3-phosphate dehydrogenase [NAD(+)], cytoplasmic (GPD1)
2. Eicosapentaenoyl-CoA + Glycerol 3-phosphate => Coenzyme A + LysoPA(20:5(5Z,8Z,11Z,14Z,17Z)/0:0); catalysed by Glycerol-3-phosphate acyltransferase (GPAM)

References
PMID 16678169, PMID 21173190, PMID 22409430, PMID 16460752, PMID 24549054, PMID 7772607, PMID 14702039, PMID 17974005